# Lipopolysaccharide biosynthesis - Vibrio cholerae O1 LMA3984-4
KEGG pathway vcl00540
Organism: Vibrio cholerae O1 LMA3984-4 (Prokaryotes > Bacteria > other Gammaproteobacteria > Vibrio)
The steps and any description are KEGG's general ones. This genome's genes are matched to them by orthology.
Class: Metabolism > Glycan biosynthesis and metabolism

Lipopolysaccharide (LPS) is the major component of the outer membrane of Gram-negative bacteria consisting of three domains: a hydrophobic anchor called lipid A, a non-repeating core oligosaccharide (OS) and a repetitive glycan polymer called O-antigen or O-polysaccharide (O-PS). The enzymes for the biosynthesis of lipid A are well conserved among Gram-negative bacterial species. The core OS connecting lipid A with O-antigen is divided into inner and outer parts. Five core types, K-12 and R1-R4, are identified in Escherichia coli, with the common inner part composed of Kdo (ketodeoxyoctulosonic acid) and Hep (heptose) residues and the outer part made of various sugar residues. O-antigen is the most variable part used for serotyping of pathogenic Escherichia coli, where about 170 types are known. All three domains are involved in toxicity, pathogenicity, antimicrobial resistance and other activities.

## KDO2-lipid A biosynthesis, Raetz pathway, LpxL-LpxM type (module M00060, partly present)
1) UDP-N-acetyl-alpha-D-glucosamine => UDP-3-O-(3-hydroxytetradecanoyl)-N-acetylglucosamine. (3R)-3-Hydroxytetradecanoyl-[acyl-carrier protein] + UDP-N-acetyl-alpha-D-glucosamine <=> Acyl-carrier protein + UDP-3-O-(3-hydroxytetradecanoyl)-N-acetylglucosamine (R04567, EC 2.3.1.129). Catalysed by UDP-N-acetylglucosamine acyltransferase: VCLMA_A1971.
2) UDP-3-O-(3-hydroxytetradecanoyl)-N-acetylglucosamine => UDP-3-O-(3-hydroxytetradecanoyl)-D-glucosamine. UDP-3-O-(3-hydroxytetradecanoyl)-N-acetylglucosamine + H2O <=> UDP-3-O-(3-hydroxytetradecanoyl)-D-glucosamine + Acetate (R04587, EC 3.5.1.108). Catalysed by UDP-3-O-[3-hydroxymyristoyl] N-acetylglucosamine deacetylase: VCLMA_A2102.
3) UDP-3-O-(3-hydroxytetradecanoyl)-D-glucosamine => UDP-2,3-bis(3-hydroxytetradecanoyl)glucosamine. UDP-3-O-(3-hydroxytetradecanoyl)-D-glucosamine + (3R)-3-Hydroxytetradecanoyl-[acyl-carrier protein] <=> UDP-2,3-bis(3-hydroxytetradecanoyl)glucosamine + Acyl-carrier protein (R04550, EC 2.3.1.191). Catalysed by UDP-3-O-[3-hydroxymyristoyl] glucosamine N-acyltransferase: VCLMA_A1973.
4) UDP-2,3-bis(3-hydroxytetradecanoyl)glucosamine => Lipid X. UDP-2,3-bis(3-hydroxytetradecanoyl)glucosamine + H2O <=> UMP + Lipid X (R04549, EC 3.6.1.54). Catalysed by UDP-2,3-diacylglucosamine hydrolase: VCLMA_A1599.
5) UDP-2,3-bis(3-hydroxytetradecanoyl)glucosamine + Lipid X => Lipid A disaccharide. UDP-2,3-bis(3-hydroxytetradecanoyl)glucosamine + Lipid X <=> UDP + Lipid A disaccharide (R04606, EC 2.4.1.182). Catalysed by lipid-A-disaccharide synthase: VCLMA_A1970.
6) Lipid A disaccharide => 2,3,2'3'-Tetrakis(3-hydroxytetradecanoyl)-D-glucosaminyl-1,6-beta-D-glucosamine 1,4'-bisphosphate. ATP + Lipid A disaccharide <=> ADP + 2,3,2'3'-Tetrakis(3-hydroxytetradecanoyl)-D-glucosaminyl-1,6-beta-D-glucosamine 1,4'-bisphosphate (R04657, EC 2.7.1.130). Catalysed by tetraacyldisaccharide 4'-kinase: VCLMA_A1625.
7) 2,3,2'3'-Tetrakis(3-hydroxytetradecanoyl)-D-glucosaminyl-1,6-beta-D-glucosamine 1,4'-bisphosphate => 3-Deoxy-D-manno-octulosonyl-lipid IV(A). 2,3,2'3'-Tetrakis(3-hydroxytetradecanoyl)-D-glucosaminyl-1,6-beta-D-glucosamine 1,4'-bisphosphate + CMP-3-deoxy-D-manno-octulosonate <=> 3-Deoxy-D-manno-octulosonyl-lipid IV(A) + CMP (R04658, EC 2.4.99.12). Catalysed by 3-deoxy-D-manno-octulosonic-acid transferase: VCLMA_A0204.
8) 3-Deoxy-D-manno-octulosonyl-lipid IV(A) => KDO2-lipid IVA. 3-Deoxy-D-manno-octulosonyl-lipid IV(A) + CMP-3-deoxy-D-manno-octulosonate <=> KDO2-lipid IVA + CMP (R05074, EC 2.4.99.13). Catalysed by 3-deoxy-D-manno-octulosonic-acid transferase: VCLMA_A0204.
9) KDO2-lipid IVA => Lauroyl-KDO2-lipid IV(A). Reaction R05146. No gene is listed for this step.
10) Lauroyl-KDO2-lipid IV(A) => KDO2-lipid A. Tetradecanoyl-[acp] + Lauroyl-KDO2-lipid IV(A) <=> KDO2-lipid A + Acyl-carrier protein (R05075, EC 2.3.1.243). Catalysed by lauroyl-Kdo2-lipid IVA myristoyltransferase: VCLMA_A0183.

## Further reactions
* 1-Dephospho-KDO2-lipid A => 1-PEtN-KDO2-lipid A. Phosphatidylethanolamine + 1-Dephospho-KDO2-lipid A <=> Diacylglycerol + 1-PEtN-KDO2-lipid A (R12202, EC 2.7.8.43). Catalysed by lipid A ethanolaminephosphotransferase: VCLMA_B0849.
* 4'-Dephosphorylated 1-PEtN-KDO-lipid A => H. pylori KDO-lipid A. 4'-Dephosphorylated 1-PEtN-KDO-lipid A + H2O <=> H. pylori KDO-lipid A + (R)-3-(Tetradecanoyloxy)hexadecanoic acid (R12204, EC 3.1.1.-). Catalysed by lipid A 3-O-deacylase: VCLMA_A1616.
* 3-Deoxy-D-manno-octulosonyl-lipid IV(A) => 4-O-Phospho-alpha-Kdo-(2->6)-lipid IVA. 3-Deoxy-D-manno-octulosonyl-lipid IV(A) + ATP <=> 4-O-Phospho-alpha-Kdo-(2->6)-lipid IVA + ADP (R09767, EC 2.7.1.166). Catalysed by 3-deoxy-D-manno-octulosonic acid kinase: VCLMA_A0198.
* (9Z)-Hexadec-9-enoyl-KDO2-lipid IV(A) => Palmitoleoyl-myristoyl-KDO2-lipid A. Tetradecanoyl-[acp] + (9Z)-Hexadec-9-enoyl-KDO2-lipid IV(A) <=> Palmitoleoyl-myristoyl-KDO2-lipid A + Acyl-carrier protein (R12197, EC 2.3.1.243). Catalysed by lauroyl-Kdo2-lipid IVA myristoyltransferase: VCLMA_A0183.
* KDO2-lipid A => KDO2-lipid A 1-(2-aminoethyl diphosphate). Phosphatidylethanolamine + KDO2-lipid A <=> Diacylglycerol + KDO2-lipid A 1-(2-aminoethyl diphosphate) (R11555, EC 2.7.8.43). Catalysed by lipid A ethanolaminephosphotransferase: VCLMA_B0849.
* KDO2-lipid A 1-(2-aminoethyl diphosphate) => KDO2-lipid A 1,4'-bis(2-aminoethyl diphosphate). Phosphatidylethanolamine + KDO2-lipid A 1-(2-aminoethyl diphosphate) <=> Diacylglycerol + KDO2-lipid A 1,4'-bis(2-aminoethyl diphosphate) (R11557, EC 2.7.8.43). Catalysed by lipid A ethanolaminephosphotransferase: VCLMA_B0849.
* KDO2-lipid A => 3'-O-Deacylated KDO2-lipid A. KDO2-lipid A + H2O <=> 3'-O-Deacylated KDO2-lipid A + (R)-3-(Tetradecanoyloxy)tetradecanoic acid (R12196, EC 3.1.1.-). Catalysed by lipid A 3-O-deacylase: VCLMA_A1616.
* 3-Deoxy-D-manno-octulosonyl-lipid IV(A) + CMP-3-deoxy-D-manno-octulosonate <=> Di[3-deoxy-D-manno-octulosonyl]-lipid IV(A) + CMP (R06285, EC 2.4.99.13). Catalysed by 3-deoxy-D-manno-octulosonic-acid transferase: VCLMA_A0204.

## Other genes on the map
* VCLMA_A0207: ADP-heptose--lipooligosaccharide heptosyltransferase, putative [K02843; EC 2.4.99.24]
* VCLMA_A0208: O-antigen ligase [K02847; EC 2.4.99.26]

## Compounds on the reference map, across all species
UDP-N-acetyl-alpha-D-glucosamine; Acyl-carrier protein; 3-Deoxy-D-manno-octulosonate; Octadecanoyl-[acyl-carrier protein]; CMP-3-deoxy-D-manno-octulosonate; UDP-2,3-bis(3-hydroxytetradecanoyl)glucosamine; UDP-3-O-(3-hydroxytetradecanoyl)-N-acetylglucosamine; Lipid X; 2,3,2'3'-Tetrakis(3-hydroxytetradecanoyl)-D-glucosaminyl-1,6-beta-D-glucosamine 1,4'-bisphosphate; Lipid A disaccharide; Dodecanoyl-[acyl-carrier protein]; Tetradecanoyl-[acp]; UDP-3-O-(3-hydroxytetradecanoyl)-D-glucosamine; 3-Deoxy-D-manno-octulosonyl-lipid IV(A); KDO2-lipid IVA; KDO2-lipid A; Lauroyl-KDO2-lipid IV(A); ADP-L-glycero-beta-D-manno-heptose; Undecaprenyl phosphate alpha-L-Ara4N; 4-O-Phospho-alpha-Kdo-(2->6)-lipid IVA; Lipid IIA; alpha-Kdo-(2->4)-alpha-Kdo-(2->6)-[4-P-L-Ara4N]-lipid A; (9Z)-Hexadec-9-enoyl-KDO2-lipid IV(A); KDO2-lipid A 1-diphosphate; PEtN-KDO2-lipid A; KDO2-lipid A 1-(2-aminoethyl diphosphate); KDO2-lipid A 1,4'-bis(2-aminoethyl diphosphate); Lipid IVB; Deacyl-lipid IVB; Deacyl-lipid IVA; H. pylori KDO2-lipid A; Palmitoleoyl-myristoyl-KDO2-lipid A; 3'-O-Deacylated KDO2-lipid A; C16-KDO2-lipid A; 1-Dephospho-KDO2-lipid A; 1-PEtN-KDO2-lipid A; 1-PEtN-KDO-lipid A; 4'-Dephosphorylated 1-PEtN-KDO-lipid A; H. pylori KDO-lipid A; Stearoyl-KDO2-lipid IVA; Lipid IIB; (S)-2-Hydroxymyristate-modified lipid A; H. pylori KDO2-lipid IVA

## Related pathways
* Amino sugar and nucleotide sugar metabolism; Biosynthesis of various nucleotide sugars
